AGORA2 Escherichia coli ATCC 8739, a genome-scale metabolic model of Escherichia coli ATCC 8739: subsystems with one or two reactions

Zeatin biosynthesis
1. 2-Isopentenyl-diphosphate:ATP delta2-isopentenyltransferase
   ATP + Dimethylallyl diphosphate + H+ ⇌ Isopentenyladenosine-5-triphosphate + Diphosphate  (cytosol)
   Genes: WP_000764731.1 or ECOLC_RS02775
2. 2-Isopentenyl-diphosphate:ADP delta2-isopentenyltransferase
   ADP + Dimethylallyl diphosphate + H+ ⇌ Isopnetenyladenosine-5-diphosphate + Diphosphate  (cytosol)
   Genes: WP_000764731.1 or ECOLC_RS02775

Toluene degradation
1. (3S)-3-Hydroxyacyl-CoA:NAD+ oxidoreductase
   (Hydroxymethylphenyl)succinyl-CoA + NAD+ ⇌ Benzoylsuccinyl-CoA + H+ + NADH  (cytosol)
   Genes: ECOLC_RS22465 or ECOLC_RS07060
2. 4-Carboxymethyl-4-methylbut-2-en-1,4-olide methylmutase
   4-Methylmuconolactone ⇌ 3-Methylmuconolactone  (cytosol)
   Genes: WP_001295318.1

Carbon fixation pathways in prokaryotes
1. 3-Hydroxypropionyl-CoA hydro-lyase
   3-hydroxypropanoyl-CoA(4-) ⇌ H2O + acryloyl-CoA(4-)  (cytosol)
   Genes: (ECOLC_RS22465 or ECOLC_RS07060) or (ECOLC_RS09560 or WP_001069488.1)

Glycine, serine and threonine metabolism
1. 2-Aminobut-2-enoate aminohydrolase (spontaneous)
   2-Aminobut-2-enoate + H2O ⇌ 2-Oxobutanoate + Ammonium  (cytosol)
   Genes: ECOLC_RS09220

Ether lipid metabolism
1. Acyl-CoA:1-O-alk-1-enyl-glycero-3-phosphocholine 2-O-acyltransferase
   Acyl coenzyme A + 1-Alkenylglycerophosphocholine ⇌ Choline plasmalogen + CoA + H+  (cytosol)
   Genes: WP_001213837.1

Atrazine degradation
1. biuret amidohydrolase
   Biuret + H2O ⇌ Allophanate + Ammonium  (cytosol)
   Genes: ECOLC_RS02245 or WP_000114984.1
2. Biuret amidohydrolase
   Biuret + H2O + H+ ⇌ CO2 + Ammonium + Urea  (cytosol)
   Genes: WP_000114984.1 or ECOLC_RS02245

Transport, extracellular
1. Benzamide diffusion extracellular to periplasm
   Benzamide [extracellular space] ⇌ Benzamide [periplasm]

C5-branched dibasic acid metabolism
1. (3S)-citryl-CoA oxaloacetate-lyase (acetyl-CoA-forming)
   (3S)-Citryl-CoA ⇌ Acetyl-CoA + H+ + Oxaloacetate  (cytosol)
   Genes: WP_000478709.1 or ECOLC_RS13440

Oxidative phosphorylation
1. Cytochrome c peroxidase, EC 1.11.1.5
   2 Ferrocytochrome C + Hydrogen peroxide + 2 H+ → 2 Ferricytochrome c + 2 H2O  (cytosol)
   Genes: WP_000784825.1
2. Inorganic Diphosphatase, EC 3.6.1.1
   H2O + Diphosphate → H+ + 2 phosphate  (cytosol)
   Genes: (WP_000055072.1 or ECOLC_RS20350) or WP_000917138.1

Steroid metabolism
1. 3alpha,7alpha,24-trihydroxy-5beta-cholestanoyl-CoA oxidoreductase (NAD)
   25(S)-trihydroxycoprostanoyl-CoA + NAD+ ⇌ 3a,7a-Dihydroxy-5b-24-oxocholestanoyl-CoA + H+ + NADH  (cytosol)
   Genes: ECOLC_RS07060 or ECOLC_RS22465
2. 11-Deoxycorticosterone ketol-isomerase
   11-deoxycorticosterone ⇌ 20-Hydroxy-3-oxopregn-4-en-21-al  (cytosol)
   Genes: ECOLC_RS04870 or WP_000724176.1

Biosynthesis of siderophore group nonribosomal peptides
1. isochorismatase, EC 3.3.2.1
   H2O + Isochorismate → 2,3-Dihydro-2,3-dihydroxybenzoate + Pyruvate  (cytosol)
   Genes: ECOLC_RS16410 or WP_000891621.1
2. 2,3-dihydro-2,3-dihydroxybenzoate dehydrogenase, EC 1.3.1.28
   2,3-Dihydro-2,3-dihydroxybenzoate + NAD+ ⇌ 2,3-Dihydroxybenzoate + H+ + NADH  (cytosol)
   Genes: ECOLC_RS16405

Polyketide sugar unit biosynthesis
1. CDP-4-dehydro-3,6-dideoxy-D-glucose:NAD+ 3-oxydoreductase
   CDP-4-dehydro-3-6-dideoxy-D-glucose + H2O + NAD+ ⇌ CDP-4-dehydro-6-deoxy-D-glucose + H+ + NADH  (cytosol)
   Genes: WP_000643326.1 or WP_000667017.1
2. CDP-4-dehydro-3,6-dideoxy-D-glucose:NADP+ 3-oxydoreductase
   CDP-4-dehydro-3-6-dideoxy-D-glucose + H2O + NADP+ ⇌ CDP-4-dehydro-6-deoxy-D-glucose + H+ + NADPH  (cytosol)
   Genes: WP_000667017.1 or WP_000643326.1

Nicotine degradation
1. 2,3-Dimethylmalate pyruvate-lyase
   2,3-Dimethylmalate ⇌ Propionate + Pyruvate  (cytosol)
   Genes: WP_000639996.1

Diterpenoid biosynthesis
1. (Gibberellin-9),2-oxoglutarate:oxygen oxidoreductase (3beta-hydroxylating)
   2-Oxoglutarate + Gibberellin A9 + O2 ⇌ CO2 + Gibberellin A4 + Succinate  (cytosol)
   Genes: WP_000004024.1
2. (Gibberellin-20),2-oxoglutarate:oxygen oxidoreductase (3beta-hydroxylating)
   2-Oxoglutarate + Gibberellin 20 + O2 → CO2 + Gibberellin 1 + Succinate  (cytosol)
   Genes: WP_000004024.1

Heparan sulfate degradation
1. B-galactosidase (Lactulose)
   H2O + Lactulose → D-Fructose + D-Galactose  (cytosol)
   Genes: 481805.6.3504_12.peg or 481805.6.660_12.peg

tRNA Charging
1. glutamyl-tRNA reductase, EC 1.2.1.70
   L-Glutamyl-tRNA(Glu) + H+ + NADPH → L-Glutamate 1-semialdehyde + NADP+ + tRNA (Glu)  (cytosol)
   Genes: WP_001295619.1 or ECOLC_RS12955
2. Glutamyl-tRNA synthetase, EC 6.1.1.17
   ATP + L-glutamate + tRNA (Glu) → AMP + L-Glutamyl-tRNA(Glu) + Diphosphate  (cytosol)
   Genes: ECOLC_RS06835

Glycosphingolipid metabolism
1. Beta-Galactosidase, EC 3.2.1.23
   gibberellin A1(1-) + H2O → GA2 + D-Galactose  (cytosol)
   Genes: WP_000177932.1 or ECOLC_RS17625 or WP_000682702.1

Arachidonic acid metabolism
1. Glutathione Peroxidase, EC 1.11.1.9
   5(S)-HPETE(1-) + 2 Reduced glutathione → 5(S)-HETE + Oxidized glutathione + H2O  (cytosol)
   Genes: ECOLC_RS10325 or WP_001154178.1

Bile acid synthesis
1. Propanoyl Coenzyme A C-Acyltransferase cytosolic
   3a,7a-Dihydroxy-5b-24-oxocholestanoyl-CoA + CoA → chenodeoxycholoyl coenzyme a + Propanoyl-CoA  (cytosol)
   Genes: ECOLC_RS17635 or WP_001335915.1
2. Alcohol Dehydrogenase Bile Acid Biosynthesis
   NAD+ + 5beta-cholestane-3alpha,7alpha,26-triol ⇌ H+ + NADH + 3alpha,7alpha-dihydroxy-5beta-cholestan-26-al  (cytosol)
   Genes: ECOLC_RS12785 or ECOLC_RS20165 or ECOLC_RS11670 or ECOLC_RS17715 or ECOLC_RS00645 or WP_000645192.1 or ECOLC_RS22290 or WP_000855625.1 or WP_001058802.1

Taurine and hypotaurine metabolism
1. 3-Sulfoalanine Carboxy-Lyase, EC 4.1.1.15, 4.1.1.29
   L-cysteate(1-) + H+ → CO2 + Taurine  (cytosol)
   Genes: WP_001295380.1 or WP_000978624.1
2. L-arginine:taurine amidinotransferase
   L-arginine + Taurine ⇌ Ornithine + Taurocyamine  (cytosol)
   Genes: ECOLC_RS21915 or WP_000130189.1 or ECOLC_RS06520 or ECOLC_RS19580 or ECOLC_RS15120

Histone phosphorylation
1. [Protein]-L-serine epimerase
   Protein serine ⇌ [Protein]-D-serine  (cytosol)
   Genes: WP_000201820.1 or ECOLC_RS21815
2. ATP:protein-L-histidine N(pi)-phosphotransferase
   ATP + Protein histidine → ADP + H+ + Protein N-pros-phosphohistidine  (cytosol)
   Genes: WP_000095707.1 or ECOLC_RS03095 or ECOLC_RS07280

Limonene and pinene degradation
1. cis-2-Methyl-5-isopropylhexa-2,5-dienal dehydrogenase
   cis-2-Methyl-5-isopropylhexa-2,5-dienal + H2O + NAD+ ⇌ cis-2-Methyl-5-isopropylhexa-2,5-dienoic acid + 2 H+ + NADH  (cytosol)
   Genes: ECOLC_RS01495 or WP_000799956.1
2. trans-2-Methyl-5-isopropylhexa-2,5-dienal dehydrogenase
   H2O + NAD+ + trans-2-Methyl-5-isopropylhexa-2,5-dienal ⇌ 2 H+ + NADH + trans-2-Methyl-5-isopropylhexa-2,5-dienoic acid  (cytosol)
   Genes: ECOLC_RS01495 or WP_000799956.1

Naphthalene degradation
1. Spore photoproduct lyase (EC 4.1.99.-)
   2-Methylnaphthalene + Fumarate → Naphthyl-2-methyl-succinic acid  (cytosol)
   Genes: WP_001076997.1
2. Acetyl-CoA:acetoacetyl-CoA transferase, alpha subunit (EC 2.8.3.8), EC 2.8.3.-
   Naphthyl-2-methyl-succinic acid + Succinyl-CoA ⇌ Naphthyl-2-methyl-succinyl-CoA + Succinate  (cytosol)
   Genes: (ECOLC_RS07650 or ECOLC_RS10415) and (ECOLC_RS10415 or ECOLC_RS07645)

D-Arginine and D-ornithine metabolism
1. Ornithine racemase
   Ornithine ⇌ D-ornithinium(1+)  (cytosol)
   Genes: ECOLC_RS22465 or ECOLC_RS07060

Cyanoamino acid metabolism
1. (Z)-phenylacetaldehyde-oxime hydro-lyase
   (Z)-Phenylacetaldehyde oxime ⇌ Benzyl cyanide + H2O  (cytosol)
   Genes: ECOLC_RS13060 or ECOLC_RS21370

CoA catabolism
1. (R)-Pantetheine Amidohydrolase, EC 3.5.1.92
   H2O + pantetheine → cysteaminium + (R)-Pantothenate  (cytosol)
   Genes: ECOLC_RS10150 or WP_000368508.1
2. ATP:Pantothenate 4-Phosphotransferase, EC 2.7.1.33
   N-[(R)-pantothenoyl]-L-cysteinate + ATP ⇌ N-((R)-4-Phosphopantothenoyl)-L-cysteine + ADP + H+  (cytosol)
   Genes: ECOLC_RS21780

Lipoate metabolism
1. RE1944, EC 2.3.1.65
   ATP + Lipoate ⇌ lipoyl-AMP(1-) + Diphosphate  (cytosol)
   Genes: ECOLC_RS19715 or ECOLC_RS19710

Carbon fixation in photosynthetic organisms
1. Sedoheptulose 1,7-bisphosphate 1-phosphohydrolase
   H2O + Sedoheptulose 1,7-bisphosphate → phosphate + Sedoheptulose 7-phosphate  (cytosol)
   Genes: ECOLC_RS08660

Isoquinoline alkaloid biosynthesis
1. S-Adenosyl-L-methionine:unsaturated-phospholipid methyltransferase
   S-Adenosyl-L-methionine + Phospholipid olefinic fatty acid ⇌ S-Adenosyl-L-homocysteine + H+ + Phospholipid methylene fatty acid  (cytosol)
   Genes: ECOLC_RS22520

Selenoamino acid metabolism
1. Se-Adenosylselenohomocysteine Hydrolase, EC 3.3.1.1
   H2O + Se-Adenosylselenohomocysteine → Adenosine + Selenohomocysteine  (cytosol)
   Genes: WP_000891621.1
2. Selenophosphate Synthase, EC 2.7.9.3
   ATP + H2O + Selenide → AMP + phosphate + Selenophosphate  (cytosol)
   Genes: ECOLC_RS10050 or (WP_000371929.1 or WP_001297658.1)